Cardiolipin Biosynthesis CL(18:4(6Z,9Z,12Z,15Z)/18:0/18:0/20:4(5Z,8Z,11Z,14Z)) (SMP0219486)

Organism: Homo sapiens
Category: Metabolite Pathway / Metabolic

Summary:
Cardiolipin (CL) is an important component of the inner mitochondrial membrane where it constitutes about 20% of the total lipid composition. It is essential for the optimal function of numerous enzymes that are involved in mitochondrial energy metabolism (Wikipedia). Cardiolipin biosynthesis occurs mainly in the mitochondria, but there also exists an alternative synthesis route for CDP-diacylglycerol that takes place in the endoplasmic reticulum. This second route may supplement this pathway. All membrane-localized enzymes are coloured dark green in the image. First, dihydroxyacetone phosphate (or glycerone phosphate) from glycolysis is used by the cytosolic enzyme glycerol-3-phosphate dehydrogenase [NAD(+)] to synthesize sn-glycerol 3-phosphate. Second, the mitochondrial outer membrane enzyme glycerol-3-phosphate acyltransferase esterifies an acyl-group to the sn-1 position of sn-glycerol 3-phosphate to form 1-acyl-sn-glycerol 3-phosphate (lysophosphatidic acid or LPA). Third, the enzyme 1-acyl-sn-glycerol-3-phosphate acyltransferase converts LPA into phosphatidic acid (PA or 1,2-diacyl-sn-glycerol 3-phosphate) by esterifying an acyl-group to the sn-2 position of the glycerol backbone. PA is then transferred to the inner mitochondrial membrane to continue cardiolipin synthesis. Fourth, magnesium-dependent phosphatidate cytidylyltransferase catalyzes the conversion of PA into CDP-diacylglycerol. Fifth, CDP-diacylglycerol--glycerol-3-phosphate 3-phosphatidyltransferase synthesizes phosphatidylglycerophosphate (PGP). Sixth, phosphatidylglycerophosphatase and protein-tyrosine phosphatase dephosphorylates PGP to form phosphatidylglycerol (PG). Last, cardiolipin synthase catalyzes the synthesis of cardiolipin by transferring a phosphatidyl group from a second CDP-diacylglycerol to PG. It requires a divalent metal cation cofactor.

Proteins:
Glycerol-3-phosphate dehydrogenase [NAD(+)], cytoplasmic (GPD1, P21695); 1-Acyl-sn-glycerol-3-phosphate acyltransferase epsilon (AGPAT5, Q9NUQ2); Phosphatidate cytidylyltransferase 2 (CDS2, O95674); CDP-diacylglycerol--glycerol-3-phosphate 3-phosphatidyltransferase, mitochondrial (PGS1, Q32NB8); Phosphatidylglycerophosphatase and protein-tyrosine phosphatase 1 (PTPMT1, Q8WUK0); Cardiolipin synthase (CRLS1, Q9UJA2); Glycerol-3-phosphate acyltransferase

Genes in the diagram:
GPAM

Metabolites:
CDP-DG(18:0/20:4(5Z,8Z,11Z,14Z)); Coenzyme A; Cytidine monophosphate; Cytidine triphosphate; Dihydroxyacetone phosphate; Glycerol 3-phosphate; Hydrogen Ion; LysoPA(18:4(6Z,9Z,12Z,15Z)/0:0); NAD; NADH; PA(18:4(6Z,9Z,12Z,15Z)/18:0); PG(16:0/16:0); Phosphate; Pyrophosphate; Stearidonoyl-CoA; Stearoyl-CoA; Water

Reactions among these elements:
1. Dihydroxyacetone phosphate + NADH => Glycerol 3-phosphate + NAD; enzyme: Glycerol-3-phosphate dehydrogenase [NAD(+)], cytoplasmic (GPD1)
2. Stearidonoyl-CoA + Glycerol 3-phosphate => Coenzyme A + LysoPA(18:4(6Z,9Z,12Z,15Z)/0:0); enzyme: Glycerol-3-phosphate acyltransferase (GPAM)

References:
PMID 16678169, PMID 21173190, PMID 22409430, PMID 16460752, PMID 24549054, PMID 7772607, PMID 14702039, PMID 17974005